Purine metabolism in Rickettsia prowazekii str. GvV257
Subsystem of Path2Models BMID000000141746, a genome-scale metabolic model of Rickettsia prowazekii str. GvV257. It holds 27 reactions and 22 genes.
The model assigns no subsystems; reactions are grouped by the KEGG pathway of their KEGG reaction, so a group may be only a fragment of its pathway. Arrows are two-way because the pipeline did not curate directions.

- H(+) + (2S)-2-[5-amino-1-(5-O-phosphonato-beta-D-ribosyl)imidazole-4-carboxamido]succinate + ADP + phosphate <=> ATP + L-aspartate(1-) + 5-amino-1-(5-phosphonato-D-ribosyl)imidazole-4-carboxylate in the intracellular. 1-(5-Phosphoribosyl)-5-amino-4-carboxyimidazole:L-aspartate ligase (ADP-forming) (EC 6.3.2.6), encoded by MA5_02435. KEGG R04591.
- ATP + ADP <=> ATP + ADP in the intracellular. ATP:ADP phosphatransferase (EC 2.4.2.12, 2.7.4.6, 3.6.4.10), encoded by MA5_01640. KEGG R00124.
- thioredoxin + ADP <=> thioredoxin disulfide + H2O + dADP in the intracellular. 2'-Deoxyadenosine 5'-diphosphate:oxidized-thioredoxin 2'-oxidoreductase (EC 1.17.4.1), encoded by MA5_03830 or MA5_03835. KEGG R02017.
- ATP + dADP <=> dATP + ADP in the intracellular. ATP:dADP phosphotransferase (EC 2.7.4.6), encoded by MA5_01640. KEGG R01137.
- diphosphate(3-) + DNA <=> dATP + DNA in the intracellular. Deoxyadenosine 5'-triphosphate:DNA deoxynucleotidyltransferase (DNA-directed) (EC 2.7.7.7), encoded by MA5_00625 or MA5_00840 or MA5_01275 or MA5_01310 or MA5_02195 or MA5_02285 or MA5_03395. KEGG R00375.
- pyruvate + dATP <=> H(+) + dADP + phosphoenolpyruvate in the intracellular. dATP:pyruvate 2-O-phosphotransferase (EC 2.7.1.40), encoded by MA5_01640. KEGG R01138.
- dADP + ADP <=> ATP + dAMP in the intracellular. ATP:dAMP phosphotransferase (EC 2.7.4.11, 2.7.4.3), encoded by MA5_00135. KEGG R01547.
- pyruvate + ATP <=> H(+) + ADP + phosphoenolpyruvate in the intracellular. ATP:pyruvate 2-O-phosphotransferase (EC 2.7.1.40), encoded by MA5_01640. KEGG R00200.
- H(+) + pyruvate + GTP <=> H(+) + GDP(2-) + phosphoenolpyruvate in the intracellular. GTP:pyruvate 2-O-phosphotransferase (EC 2.7.1.40), encoded by MA5_01640. KEGG R00430.
- thioredoxin + GDP(2-) <=> thioredoxin disulfide + H2O + dGDP in the intracellular. 2'-Deoxyguanosine 5'-diphosphate:oxidized-thioredoxin 2'-oxidoreductase (EC 1.17.4.1), encoded by MA5_03830 or MA5_03835. KEGG R02019.
- dGDP + ADP <=> ATP + dGMP(2-) in the intracellular. ATP:dGMP phosphotransferase (EC 2.7.4.12, 2.7.4.8), encoded by MA5_00790. KEGG R02090.
- H(+) + ATP + dGDP <=> dGTP(3-) + ADP in the intracellular. ATP:dGDP phosphotransferase (EC 2.7.4.6), encoded by MA5_01640. KEGG R01857.
- diphosphate(3-) + DNA <=> dGTP(3-) + DNA in the intracellular. Deoxyguanosine 5'-triphosphate:DNA deoxynucleotidyltransferase (DNA-directed) (EC 2.7.7.7), encoded by MA5_00625 or MA5_00840 or MA5_01275 or MA5_01310 or MA5_02195 or MA5_02285 or MA5_03395. KEGG R00376.
- H2O + dGTP(3-) <=> H(+) + triphosphate(4-) + 2'-deoxyguanosine in the intracellular. dGTP triphosphohydrolase (EC 3.1.5.1), encoded by MA5_01685. KEGG R01856.
- pyruvate + dGTP(3-) <=> H(+) + dGDP + phosphoenolpyruvate in the intracellular. dGTP:pyruvate 2-O-phosphotransferase (EC 2.7.1.40), encoded by MA5_01640. KEGG R01858.
- H(+) + GMP(3-) + ATP <=> GDP(2-) + ADP in the intracellular. ATP:GMP phosphotransferase (EC 2.7.4.8), encoded by MA5_00790. KEGG R00332.
- A 3'-phosphopolynucleotide + phosphate <=> GDP(2-) + A 3'-phosphopolynucleotide in the intracellular. polyribonucleotide:phosphate guanylyltransferase (EC 2.7.7.8), encoded by MA5_03785. KEGG R00439.
- A 3'-phosphopolynucleotide + phosphate <=> A 3'-phosphopolynucleotide + ADP in the intracellular. polyribonucleotide:phosphate adenylyltransferase (EC 2.7.7.8), encoded by MA5_03785. KEGG R00437.
- ATP + A 3'-phosphopolynucleotide <=> diphosphate(3-) + A 3'-phosphopolynucleotide in the intracellular. ATP:polynucleotide adenylyltransferase (EC 2.7.7.19, 2.7.7.48, 2.7.7.6), encoded by MA5_00120 or MA5_02040 or MA5_02045 or MA5_04140. KEGG R00435.
- A 3'-phosphopolynucleotide + GTP <=> diphosphate(3-) + A 3'-phosphopolynucleotide in the intracellular. GTP:RNA guanylyltransferase (DNA-directed) (EC 2.7.7.48, 2.7.7.6), encoded by MA5_00120 or MA5_02040 or MA5_02045 or MA5_04140. KEGG R00441.
- H(+) + GTP + ADP <=> ATP + GDP(2-) in the intracellular. ATP:GDP phosphotransferase (EC 2.7.4.6, 2.7.4.8), encoded by MA5_01640. KEGG R00330.
- AMP + ATP <=> 2 ADP in the intracellular. ATP:AMP phosphotransferase (EC 2.7.4.3), encoded by MA5_00135. KEGG R00127.
- H(+) + ATP + IDP <=> ITP(3-) + ADP in the intracellular. ATP:IDP phosphotransferase (EC 2.7.4.6), encoded by MA5_01640. KEGG R00722.
- 2 H(+) + guanosine 3',5'-bis(diphosphate) + phosphate <=> H(+) + guanosine 3'-diphosphate 5'-triphosphate + H2O in the intracellular. guanosine 3'-diphosphate 5'-triphosphate 5'-phosphohydrolase (EC 3.6.1.11, 3.6.1.40), encoded by MA5_02795. KEGG R03409.
- H(+) + AMP + guanosine 3'-diphosphate 5'-triphosphate <=> ATP + GTP in the intracellular. ATP:GTP 3'-diphosphotransferase (EC 2.7.6.5), encoded by MA5_00075. KEGG R00429.
- dIDP + ATP <=> dITP + ADP in the intracellular. ATP:dIDP phosphotransferase (EC 2.7.4.6), encoded by MA5_01640. KEGG R03530.
- H(+) + 3'-phosphoadenosine-5'-phosphosulfate + ADP <=> adenosine 5'-phosphosulfate + ATP in the intracellular. ATP:adenylylsulfate 3'-phosphotransferase (EC 2.7.1.25), encoded by MA5_02810. KEGG R00509.